Cysteine Metabolism in an organism or community that the file does not name
Subsystem of GCF_001425355 (apachecolab/GEM-Generation-Pipeline), a genome-scale metabolic model of an organism or community that the file does not name. It holds 14 reactions and 18 genes.
The model file names no subsystems; reactions are grouped by the subsystem or pathway that their identifiers have in BiGG, VMH, KEGG or MetaCyc, so a group may be only a fragment of its pathway.

1. 3-sulfino-alanine transaminase (irreversible) (3SALATAi), EC 2.6.1.1
   3-Sulfino-L-alanine + 2-Oxoglutarate + H+ ⇌ 3-Sulfinopyruvate + L-Glutamate  (cytosol)

2. Adenylyl-sulfate kinase (ADSK), EC 2.7.1.25
   Adenosine 5'-phosphosulfate + ATP → ADP + H+ + 3'-Phosphoadenylyl sulfate  (cytosol)
   Genes: WP_055981434.1

3. Phosphoadenylyl-sulfate reductase (thioredoxin) (PAPSR), EC 1.8.4.8
   3'-Phosphoadenylyl sulfate + Reduced thioredoxin → 2 H+ + Adenosine 3',5'-bisphosphate + Sulfite + Oxidized thioredoxin  (cytosol)
   Genes: WP_055982963.1 or WP_055986927.1 or WP_055988636.1

4. 3',5'-bisphosphate nucleotidase (BPNT), EC 3.1.3.7, 3.1.3.97
   H2O + Adenosine 3',5'-bisphosphate → AMP + Phosphate  (cytosol)
   Genes: WP_055985792.1

5. Sulfite reductase (NADPH2) (SULR), EC 1.8.1.2
   5 H+ + 3 NADPH + Sulfite → 3 H2O + Hydrogen sulfide + 3 NADP+  (cytosol)
   Genes: WP_055986112.1

6. Cysteine synthase (CYSS), EC 2.5.1.47, 2.5.1.65
   O-Acetyl-L-serine + Hydrogen sulfide → Acetate + L-Cysteine + H+  (cytosol)
   Genes: WP_055987163.1

7. Cysteine Desulfhydrase (CYSDS), EC 4.4.1.1, 4.4.1.28, 4.4.1.8
   L-Cysteine + H2O → Hydrogen sulfide + Ammonium + Pyruvate  (cytosol)
   Genes: WP_055983356.1 or WP_055987991.1

8. Cysteine desulfurase (CYSDSF)
   L-Cysteine ⇌ L-Alanine + Sulfur  (cytosol)
   Genes: WP_055983116.1

9. Cysteine transaminase (CYSTA), EC 2.6.1.1, 2.6.1.3
   2-Oxoglutarate + L-Cysteine → L-Glutamate + Mercaptopyruvate  (cytosol)
   Genes: WP_055978818.1

10. Alanyl aminopeptidase (cys-gly) (AMPTASECG), EC 3.4.11.1, 3.4.11.2, 3.4.11.23, 3.4.13.-, 3.4.13.18
   Cys Gly + H2O → L-Cysteine + Glycine  (cytosol)
   Genes: WP_055982721.1 or WP_055983116.1 or WP_055987346.1 or (WP_055978744.1 and WP_055979024.1 and WP_055988092.1)

11. ASPA2
   3-Sulfino-L-alanine + 2-Oxoglutarate + H+ → 3-Sulfinopyruvate + L-Glutamate  (cytosol)
   Genes: WP_055978818.1

12. D-cysteine desulfhydrase (CYSDDS), EC 4.4.1.15
   D-Cysteine + H2O → Hydrogen sulfide + Ammonium + Pyruvate  (cytosol)
   Genes: WP_055988047.1

13. Serine O-acetyltransferase (SERAT), EC 2.3.1.30
   Acetyl-CoA + L-Serine ⇌ O-Acetyl-L-serine + CoA  (cytosol)
   Genes: WP_055987659.1

14. Cysteine synthase  Thiosulfate (AHSERL4), EC 2.5.1.47, 2.5.1.49, 4.2.99.8
   O-Acetyl-L-serine + Reduced thioredoxin + Thiosulfate → Acetate + L-Cysteine + H+ + Sulfite + Oxidized thioredoxin  (cytosol)

Genes: WP_055981434.1, WP_055982721.1, WP_055983116.1, WP_055987346.1, WP_055978744.1, WP_055979024.1, WP_055988092.1, WP_055978818.1, WP_055985792.1, WP_055988047.1, WP_055983356.1, WP_055987991.1, WP_055987163.1, WP_055982963.1, WP_055986927.1, WP_055988636.1, WP_055987659.1, WP_055986112.1